272633.4 (emmamglass/ProbioticsAndWomensHealth): Drug metabolism - cytochrome P450
Organism: Malacoplasma penetrans HF-2
3 reactions and 2 genes.
The model file names no subsystems; reactions are grouped by the subsystem or pathway that their identifiers have in BiGG, VMH, KEGG or MetaCyc, so a group may be only a fragment of its pathway.
Identifiers like bthv:CQJ30_07260 are KEGG genes, often of other species, which seem to stand in for this genome's matching genes.

1. 2-phenyl-1,3-propanediol monocarbamate:NAD+ oxidoreductase (rxn11834_c), EC 1.1.1.1
   2-Phenyl-1,3-propanediol monocarbamate + NAD <=> 3-Carbamoyl-2-phenylpropionaldehyde + NADH + H+  (cytosol)
   Genes: bthv:CQJ30_07260 or bts:Btus_1061

2. 4-hydroxy-5-phenyltetrahydro-1,3-oxazin-2-one:NAD+ oxidoreductase (rxn11838_c), EC 1.1.1.1
   4-Hydroxy-5-phenyltetrahydro-1,3-oxazin-2-one + NAD => 5-Phenyl-1,3-oxazinane-2,4-dione + NADH + H+  (cytosol)
   Genes: bthv:CQJ30_07260 or bts:Btus_1061

3. alcophosphamide:NAD+ oxidoreductase (rxn11809_c), EC 1.1.1.1
   Aldophosphamide + NADH + H+ <=> Alcophosphamide + NAD  (cytosol)
   Genes: bthv:CQJ30_07260 or bts:Btus_1061